AGORA2 Lachnospiraceae bacterium 9 1 43BFAA: Galactose metabolism
Organism: Lachnospiraceae bacterium 9 1 43BFAA
4 reactions and 11 genes.
Reactions are grouped by the subsystem they have in other AGORA2 strains.

reaction | equation | compartment | EC | gene rule | PMID
b-galactosidase | H2O + Lactose -> D-Galactose + D-glucose | cytoplasm | 3.2.1.23 | HMPREF0987_RS01755 or HMPREF0987_RS01265 or HMPREF0987_RS10465 or HMPREF0987_RS09315 or HMPREF0987_RS00180 or HMPREF0987_RS07500 or HMPREF0987_RS02140 | -
Galactokinase | ATP + D-Galactose -> ADP + D-galactopyranose 1-phosphate + H+ | cytoplasm | 2.7.1.6 | HMPREF0987_RS08265 | -
Galactose-1-Phosphate Uridylyltransferase | D-galactopyranose 1-phosphate + H+ + UTP <-> Diphosphate + UDP-D-galactose(2-) | cytoplasm | 2.7.7.10, 2.7.7.64 | HMPREF0987_RS08260 | -
UDPglucose 4-Epimerase | UDPglucose <-> UDP-D-galactose(2-) | cytoplasm | 5.1.3.2 | HMPREF0987_RS10740 or HMPREF0987_RS07860 | -

Genes: HMPREF0987_RS08265, HMPREF0987_RS08260, HMPREF0987_RS01755, HMPREF0987_RS01265, HMPREF0987_RS10465, HMPREF0987_RS09315, HMPREF0987_RS00180, HMPREF0987_RS07500, HMPREF0987_RS02140, HMPREF0987_RS10740, HMPREF0987_RS07860